Vancomycin resistance - Sphingobium sp. SYK-6
KEGG pathway ssy01502
Organism: Sphingobium sp. SYK-6 (Prokaryotes > Bacteria > Alphaproteobacteria > Sphingobium)
Projected from a reference pathway through KEGG orthologs, so not all of it need apply to this organism.
Class: Human Diseases > Drug resistance: antimicrobial

Vancomycin (VCM) is a glycopeptide antibiotic agent that inhibits the synthesis of peptidolgycan in the production of bacterial cell walls. It is active in most Gram-positive bacteria and acts by binding to the D-Ala-D-Ala C-terminus of pentapeptide, thus blocking the addition of subunits to the peptidoglycan backbone. The resistance to VCM was first described among enterococci in the late 1980s in Europe. Subsequently, vancomycin-resistant enteococci (VRE) have been observed in many countries. The genes encoding resistance are carried on plasmids that can tranfer themselves from cell to cell and on tranponsons that can jump from plamids to the chromosome. Up to now, at least six resistance operon types are characterized, namely VanA, VanB, VanC, VanD, VanE and VanG. The VanA and VanB operons are detected on plasmids or in the chromosome, whereas the rest are found in the chromosome. In addition, Streptomyces, which is non-pathogenic, non-glycopeptide-producing actinomycete, also shows high-level resistance to VCM. In Streptomyces, novel genes (vanK and vanJ) are characterized with no counterparts found in the resistance clusters of pathogenic bacteria. The expression of vancomycin resistance pathway is induced by the VanS-VanR two component system, and D-Ala-D-Lac or D-Ala-D-Ser dipsipeptides are formed in place of D-Ala-D-Ala dipeptide. Thus, VCM cannot bind to pentadepsipeptide[D-Lac] or pentadepsipeptide[D-Ser]. The D-Ala-D-Lac variation shows high levels of resistance to VCM, especially in VanA type, wheras the D-Ala-D-Ser variation shows low levels of resistance. The modified pepidoglycan can interact with cross-linking enzymes (PBPs), thus cell wall is successfully formed.

## Genes
- mraY (SLG_05900): phospho-N-acetylmuramoyl-pentapeptide-transferase [K01000; EC 2.7.8.13]
- alr (SLG_24650): putative alanine racemase [K01775; EC 5.1.1.1]
- ddlA (SLG_05970): D-alanine-D-alanine ligase [K01921; EC 6.3.2.4]
- murF (SLG_05890): UDP-N-acetylmuramoylalanyl-D-glutamyl-2,6-diaminopimelate--D-alanyl-D-alanine ligase [K01929; EC 6.3.2.10]
- murG (SLG_05930): UDP-N-acetylglucosamine--N-acetylmuramyl-(pentapeptide) pyrophosphoryl-undecaprenol N-acetylglucosamine transferase [K02563; EC 2.4.1.227]
